Starch and sucrose metabolism in Streptococcus uberis
Subsystem of 1349.244 (emmamglass/PATHGENN), a genome-scale metabolic model of Streptococcus uberis. It holds 14 reactions and 23 genes.
The model file names no subsystems; reactions are grouped by the subsystem or pathway that their identifiers have in BiGG, VMH, KEGG or MetaCyc, so a group may be only a fragment of its pathway.
Gene identifiers with a prefix, such as lan:Lacal_0669, appear to be sequence matches in KEGG and can belong to other species.

- Maltose + H2O <=> 2 ALPHA-D-GLUCOSE in the cytosol. maltose glucohydrolase (EC 3.2.1.20), encoded by lan:Lacal_0669 or laci:CW733_16145.
- Trehalose 6-phosphate + H2O <=> ALPHA-D-GLUCOSE + 6-O-phosphonato-alpha-D-glucopyranose in the cytosol. Alpha,Alpha-Trehalose-6-Phosphate Phosphoglucohydrolase (EC 3.2.1.122), encoded by sub:SUB1762.
- H2O + Sucrose <=> FRUCTOSE + ALPHA-D-GLUCOSE in the cytosol. R06088 (EC 3.2.1.20, 3.2.1.26, 3.2.1.48), encoded by lan:Lacal_0669 or sub:SUB0307 or sub:SUB1544 or laci:CW733_16145.
- Brachiose + H2O <=> beta-D-Glucose + ALPHA-D-GLUCOSE in the cytosol. Isomaltose 6-alpha-D-glucanohydrolase (EC 3.2.1.10), encoded by cbe:Cbei_0735.
- CELB + H2O <=> 2 beta-D-Glucose in the cytosol. Cellobiose Glucohydrolase (EC 3.2.1.21), encoded by now:GBF35_11770.
- ATP + FRUCTOSE <=> ADP + H+ + 6-O-phosphonato-beta-D-fructofuranose in the cytosol. Hexokinase (EC 2.7.1.1, 2.7.1.4), encoded by sub:SUB1542 or sub:SUB0308.
- Sucrose + Protein N-pros-phosphohistidine <=> 6-Phosphosucrose + Protein histidine in the cytosol. R06212 (EC 2.7.1.69), encoded by sub:SUB1543 or cpat:CLPA_c29830.
- 6-Phosphosucrose + H2O <=> D-glucose-6-phosphate + D-Fructose in the cytosol. Beta-Fructofuranosidase (EC 3.2.1.26), encoded by sub:SUB0307 or sub:SUB1544.
- TRHL + Protein N-pros-phosphohistidine <=> Trehalose 6-phosphate + Protein histidine in the cytosol. rxn11965 (EC 2.7.1.69), encoded by sub:SUB1763.
- Maltose + Protein N-pros-phosphohistidine <=> maltose-6-phosphate + Protein histidine in the cytosol. Protein-N(pai)-phosphohistidine:sugar N(pai)-phosphotransferase (EC 2.7.1.69), encoded by sub:SUB0236.
- Amylose + Glucose-1-phosphate <=> Starch + Phosphate in the cytosol. 1,4-alpha-D-Glucan:orthophosphate alpha-D-glucosyltransferase (EC 2.4.1.1), encoded by sub:SUB1141 or sub:SUB1140 or sub:SUB0665 or sub:SUB0660 or axl:AXY_17360.
- beta-D-Glucose 1-phosphate <=> beta-D-Glucose 6-phosphate in the cytosol. beta-D-Glucose 1-phosphate 1,6-phosphomutase (EC 5.4.2.6), encoded by stb:SGPB_0707 or fco:FCOL_01800 or spat:A0O21_02840.
- ATP + Glucose-1-phosphate => ADPglucose + PPi in the cytosol. Adenosine Diphosphate Glucose Pyrophosphorylase (EC 2.7.7.27), encoded by sub:SUB0662 or sub:SUB0663.
- D-Glucoside + H2O <=> ROH + D-Glucose in the cytosol. D-Glucoside glucohydrolase (EC 3.2.1.21), encoded by now:GBF35_11770.

Genes: sub:SUB1762, lan:Lacal_0669, laci:CW733_16145, sub:SUB0307, sub:SUB1544, sub:SUB1543, cpat:CLPA_c29830, sub:SUB1141, sub:SUB1140, sub:SUB0665, sub:SUB0660, axl:AXY_17360, stb:SGPB_0707, fco:FCOL_01800, spat:A0O21_02840, sub:SUB0662, sub:SUB0663, sub:SUB1542, sub:SUB0308, sub:SUB1763, sub:SUB0236, cbe:Cbei_0735, now:GBF35_11770